AGORA 1.03 Lactobacillus johnsonii DPC 6026: Cell wall biosynthesis
Organism: Lactobacillus johnsonii DPC 6026
69 reactions and 24 genes.

- N-Acetyl-beta-D-mannosaminyl-1,4-N-acetyl-D- glucosaminyldiphosphoundecaprenol + 45 CDPglycerol <-> 45 CMP + 45 proton + Prenol-45n teichoic acid in the cytosol. CDP-glycerol polyglycerophosphate glycerophosphotransferase, encoded by 909954.6.peg.1548.
- 45 D-alanine + 45 ATP + Prenol-45n teichoic acid -> 45 AMP + 45 Water + 45 Diphosphate + Prenol-45n teichoic acid-alanine substituted in the cytosol. D-alanine-polyphosphoribitol ligase, encoded by 909954.6.peg.1797 and 909954.6.peg.1799 and 909954.6.peg.1800 and 909954.6.peg.1798.
- Peptidoglycan polymer (n-1 subunits) + Prenol-45n teichoic acid-alanine substituted <-> glycerol teichoic acid (n=45), linked, D-ala substituted + Undecaprenyl phosphate in the cytosol. Teichoic acid D-alanine substituted export, no gene assigned.
- UDP-N-acetyl-alpha-D-glucosamine(2-) + Undecaprenyl phosphate -> UMP + Undecaprenyl diphospho N-acetyl-glucosamine in the cytosol. UDP-N-acetylglucosamine:undecaprenylphosphate N-acetylglucosamine -1-phosphate transferase, encoded by 909954.6.peg.1376.
- Water + 30 UDP-N-acetyl-D-galactosamine(2-) + 30 UDPglucose <-> minor teichoic acid (acetylgalactosamine glucose phosphate, n=30) + 30 UDP + 30 UMP in the cytosol. Minor teichoic acid synthesis (n=30), no gene assigned.
- UDP-N-acetylmuramoyl-L-alanyl-gamma-D-glutamyl-L-lysyl-D-alanyl-D-alanine + Undecaprenyl phosphate -> Undecaprenyl-diphospho-N-acetylmuramoyl-L-alanyl-gamma-D-glutamyl-L-lysyl-D-alanyl-D-alanine + UMP in the cytosol. phospho-N-acetylmuramoyl-pentapeptide-transferase (gamma-glutamate) (EC 2.7.8.13), encoded by 909954.6.peg.1246.
- Undecaprenyl-diphospho-N-acetylmuramoyl-L-alanyl-gamma-D-glutamyl-L-lysyl-D-alanyl-D-alanine + UDP-N-acetyl-alpha-D-glucosamine(2-) -> proton + Undecaprenyl-diphospho-N-acetylmuramoyl-(N-acetylglucosamine)-L-alanyl-gamma-D-glutamyl-L-lysyl-D-alanyl-D-alanine + UDP in the cytosol. UDP-N-acetylglucosamine-N-acetylmuramyl-(pentapeptide)pyrophosphoryl-undecaprenol N-acetylglucosamine transferase (EC 2.4.1.227), encoded by 909954.6.peg.1244.
- ATP + Ammonium + Undecaprenyl-diphospho-N-acetylmuramoyl-(N-acetylglucosamine)-L-alanyl-gamma-D-glutamyl-L-lysyl-D-alanyl-D-alanine -> ADP + proton + hydrogenphosphate + Undecaprenyl-diphospho-N-acetylmuramoyl-(N-acetylglucosamine)-L-alanyl-D-isoglutaminyl-L-lysyl-D-alanyl-D-alanine in the cytosol. glutamine synthetase (uaaGgla) (EC 6.3.1.2, 6.3.5.-), encoded by 909954.6.peg.1420.
- Undecaprenyl phosphate + UDP-N-acetylmuramoyl-L-alanyl-D-glutamyl-meso-2,6-diaminopimeloyl-D-alanyl-D-alanine -> Undecaprenyl-diphospho-N-acetylmuramoyl-L-alanyl-D-glutamyl-meso-2,6-diaminopimeloyl-D-alanyl-D-alanine + UMP in the cytosol. phospho-N-acetylmuramoyl-pentapeptide-transferase (meso-2,6-diaminopimelate) (EC 2.7.8.13), encoded by 909954.6.peg.1246.
- UDP-N-acetyl-alpha-D-glucosamine(2-) + Undecaprenyl-diphospho-N-acetylmuramoyl-L-alanyl-D-glutamyl-meso-2,6-diaminopimeloyl-D-alanyl-D-alanine -> proton + Undecaprenyl-diphospho-N-acetylmuramoyl-(N-acetylglucosamine)-L-ala-D-glu-meso-2,6-diaminopimeloyl-D-ala-D-ala + UDP in the cytosol. UDP-N-acetylglucosamine-N-acetylmuramyl-(pentapeptide)pyrophosphoryl-undecaprenol N-acetylglucosamine transferase (EC 2.4.1.227), encoded by 909954.6.peg.1244.
- ATP + Ammonium + Undecaprenyl-diphospho-N-acetylmuramoyl-(N-acetylglucosamine)-L-ala-D-glu-meso-2,6-diaminopimeloyl-D-ala-D-ala -> ADP + proton + hydrogenphosphate + Undecaprenyl-diphospho-N-acetylmuramoyl-(N-acetylglucosamine)-L-alanyl-D-glutaminyl-meso-2,6-diaminopimeloyl-D-alanyl-D-alanine in the cytosol. glutamine synthetase (uaagmda) (EC 6.3.1.2), encoded by 909954.6.peg.1420.
- Peptidoglycan polymer (n-1 subunits) + proton + Undecaprenyl-diphospho-N-acetylmuramoyl-(N-acetylglucosamine)-L-ala-D-glu-meso-2,6-diaminopimeloyl-D-ala-D-ala -> Peptidoglycan polymer (n subunits) + carbon dioxide + Undecaprenyl diphosphate in the cytosol. Peptidoglycan subunit synthesis, encoded by 909954.6.peg.1012 or 909954.6.peg.515 or 909954.6.peg.1488.
- Water + Undecaprenyl diphosphate -> proton + hydrogenphosphate + Undecaprenyl phosphate in the cytosol. undecaprenyl-diphosphatase, no gene assigned.
- Peptidoglycan polymer (n-1 subunits) + Prenol-45n teichoic acid-glucose substituted <-> glycerol teichoic acid (n=45), linked, glucose substituted + Undecaprenyl phosphate in the cytosol. Teichoic acid glucose substituted export, no gene assigned.
- Peptidoglycan polymer (n-1 subunits) + Prenol-45n teichoic acid <-> glycerol teichoic acid (n=45), linked, unsubstituted + Undecaprenyl phosphate in the cytosol. Teichoic acid unsubstituted export, no gene assigned.
- Prenol-45n teichoic acid + 45 UDPglucose <-> 45 proton + Prenol-45n teichoic acid-glucose substituted + 45 UDP in the cytosol. Polyglycerol-phosphate alpha-glucosyltransferase, encoded by 909954.6.peg.1556.
- Acetyl-CoA + D-Glucosamine 1-phosphate -> N-Acetyl-D-glucosamine 1-phosphate + Coenzyme A + proton in the cytosol. glucosamine-1-phosphate N-acetyltransferase (EC 2.3.1.157, 2.3.1.4), encoded by 909954.6.peg.236.
- ATP + Ammonium + Undecaprenyl-diphospho-N-acetylmuramoyl-(N-acetylglucosamine)-L-alanyl-D-glutamyl-L-lysyl-D-alanyl-D-alanine -> ADP + proton + hydrogenphosphate + Undecaprenyl-diphospho-N-acetylmuramoyl-(N-acetylglucosamine)-L-alanyl-D-glutaminyl-L-lysyl-D-alanyl-D-alanine in the cytosol. glutamine synthetase (uaaAgld) (EC 6.3.1.2), encoded by 909954.6.peg.1420.
- Glycerol 3-phosphate + fa6coa,Iso-C16:0 CoA Isohexadecanoyl-CoA <-> 1-hexadecanoyl-sn-glycerol 3-phosphate + Coenzyme A in the cytosol. Hexadecanoyl(palmitoyl)-glycerol-3-phosphate O-acyltransferase, encoded by 909954.6.peg.1040 and 909954.6.peg.729.
- 1,2-Diisoheptadecanoyl-sn-glycerol + UDPglucose <-> proton + Monoglucosyl-1,2 diisoheptadecanoylglycerol + UDP in the cytosol. isoheptadecanoyl-UDP-glucosyltransferase (monoglucosyl), no gene assigned.
- Monoglucosyl-1,2 diisoheptadecanoylglycerol + UDPglucose <-> Diglucosyl-1,2 diisoheptadecanoylglycerol + proton + UDP in the cytosol. isoheptadecanoyl-UDP-glucosyltransferase (diglucosyl), no gene assigned.
- 24 CDPglycerol + Diglucosyl-1,2 diisoheptadecanoylglycerol <-> 24 CMP + 24 proton + Isoheptadecanoyllipoteichoic acid (n=24), linked, unsubstituted in the cytosol. isoheptadecanoyl-lipoteichoic acid synthesis (n=24), linked, unsubstituted, encoded by 909954.6.peg.1548.
- Isoheptadecanoyllipoteichoic acid (n=24), linked, unsubstituted + 24 UDPglucose <-> 24 proton + Isoheptadecanoyllipoteichoic acid (n=24), linked, glucose substituted + 24 UDP in the cytosol. Isoheptadecanoyl-lipoteichoic acid synthesis n=24 linked glucose substituted, encoded by 909954.6.peg.1556.
- 24 D-alanine + 24 ATP + Isoheptadecanoyllipoteichoic acid (n=24), linked, unsubstituted -> 24 AMP + 24 Water + Isoheptadecanoyllipoteichoic acid (n=24), linked, D-alanine substituted + 24 Diphosphate in the cytosol. Isoheptadecanoyl-lipoteichoic acid synthesis n=24 unlinked D-alanine substituted, encoded by 909954.6.peg.1797.
- Isoheptadecanoyllipoteichoic acid (n=24), linked, unsubstituted + 24 UDP-N-acetyl-alpha-D-glucosamine(2-) <-> 24 proton + Isoheptadecanoyllipoteichoic acid (n=24), linked, N-acetyl-D-glucosamine + 24 UDP in the cytosol. isoheptadecanoyl-lipoteichoic acid synthesis (n=24), linked, N-acetylglucosamine substituted, encoded by 909954.6.peg.1376.
- D-Glucosamine 1-phosphate <-> D-Glucosamine 6-phosphate in the cytosol. phosphoglucosamine mutase (EC 5.4.2.10), encoded by 909954.6.peg.1322 or 909954.6.peg.1354.
- Glycerol 3-phosphate + Stearoyl-CoA (n-C18:0CoA) -> 1-octadecanoyl-sn-glycerol 3-phosphate + Coenzyme A in the cytosol. Stearoyl-glycerol-3-phosphate O-acyltransferase, encoded by 909954.6.peg.1040 and 909954.6.peg.729.
- 1,2-Diacyl-sn-glycerol (dioctadecanoyl, n-C18:0) + UDPglucose -> proton + Monoglucosyl-1,2 distearoylglycerol + UDP in the cytosol. Stearoyl-UDP-glucosyltransferase monoglucosyl, no gene assigned.
- Monoglucosyl-1,2 distearoylglycerol + UDPglucose -> Diglucosyl-1,2 distearoylglycerol + proton + UDP in the cytosol. Stearoyl-UDP-glucosyltransferase diglucosyl, no gene assigned.
- 24 CDPglycerol + Diglucosyl-1,2 distearoylglycerol <-> 24 CMP + 24 proton + Stearoyllipoteichoic acid (n=24), linked, unsubstituted in the cytosol. stearoyl-lipoteichoic acid synthesis (n=24), linked, unsubstituted, encoded by 909954.6.peg.1548.
- Stearoyllipoteichoic acid (n=24), linked, unsubstituted + 24 UDPglucose <-> 24 proton + Stearoyllipoteichoic acid (n=24), linked, glucose substituted + 24 UDP in the cytosol. Stearoyl-lipoteichoic acsd synthesis n=24 linked glucose substituted, encoded by 909954.6.peg.1556.
- 24 D-alanine + 24 ATP + Stearoyllipoteichoic acid (n=24), linked, unsubstituted -> 24 AMP + 24 Water + 24 Diphosphate + Stearoyllipoteichoic acid (n=24), linked, D-alanine substituted in the cytosol. Stearoyl-lipoteichoic acid synthesis n=24 unlinked D-alanine substituted, encoded by 909954.6.peg.1797.
- Stearoyllipoteichoic acid (n=24), linked, unsubstituted + 24 UDP-N-acetyl-alpha-D-glucosamine(2-) <-> 24 proton + Stearoyllipoteichoic acid (n=24), linked, N-acetyl-D-glucosamine + 24 UDP in the cytosol. stearoyl-lipoteichoic acid synthesis (n=24), linked, N-acetylglucosamine substituted, encoded by 909954.6.peg.1376.
- Glycerol 3-phosphate + Tetradecanoyl-CoA (n-C14:0CoA) <-> 1-tetradecanoyl-sn-glycerol 3-phosphate + Coenzyme A in the cytosol. Tetradecanoyl-CoA(myristoyl)-glycerol-3-phosphate O-acyltransferase, encoded by 909954.6.peg.1040 and 909954.6.peg.729.
- dTDP-4-dehydro-6-deoxy-alpha-D-glucose(2-) -> dTDP-4-dehydro-6-deoxy-L-mannose(2-) in the cytosol. DTDP-4-Dehydrorhamnose 3, 5-Epimerase (EC 5.1.3.13), encoded by 909954.6.peg.1171.
- 24 CDPglycerol + Diglucosyl-1,2 dimyristoylglycerol <-> 24 CMP + 24 proton + Myristoyllipoteichoic acid (n=24), linked, unsubstituted in the cytosol. myristoyl-lipoteichoic acid synthesis (n=24), linked, unsubstituted, encoded by 909954.6.peg.1548.
- Myristoyllipoteichoic acid (n=24), linked, unsubstituted + 24 UDPglucose <-> 24 proton + Myristoyllipoteichoic acid (n=24), linked, glucose substituted + 24 UDP in the cytosol. Myristoyl-lipoteichoic acid synthesis n=24 linked glucose substituted, encoded by 909954.6.peg.1556.
- 24 D-alanine + 24 ATP + Myristoyllipoteichoic acid (n=24), linked, unsubstituted -> 24 AMP + 24 Water + Myristoyllipoteichoic acid (n=24), linked, D-alanine substituted + 24 Diphosphate in the cytosol. Myristoyl-lipoteichoic acid synthesis n=24 unlinked D-alanine substituted, encoded by 909954.6.peg.1797.
- Myristoyllipoteichoic acid (n=24), linked, unsubstituted + 24 UDP-N-acetyl-alpha-D-glucosamine(2-) <-> 24 proton + Myristoyllipoteichoic acid (n=24), linked, N-acetyl-D-glucosamine + 24 UDP in the cytosol. myristoyl-lipoteichoic acid synthesis (n=24), linked, N-acetylglucosamine substituted, encoded by 909954.6.peg.1376.
- 24 CDPglycerol + Diglucosyl-1,2 dipalmitoylglycerol <-> 24 CMP + 24 proton + Palmitoyllipoteichoic acid (n=24), linked, unsubstituted in the cytosol. palmitoyl-lipoteichoic acid synthesis (n=24), linked, unsubstituted, encoded by 909954.6.peg.1548.
- Palmitoyllipoteichoic acid (n=24), linked, unsubstituted + 24 UDPglucose <-> 24 proton + Palmitoyllipoteichoic acid (n=24), linked, glucose substituted + 24 UDP in the cytosol. Palmitoyl-lipoteichoic acid synthesis n=24 linked glucose substituted, encoded by 909954.6.peg.1556.
- 24 D-alanine + 24 ATP + Palmitoyllipoteichoic acid (n=24), linked, unsubstituted -> 24 AMP + 24 Water + Palmitoyllipoteichoic acid (n=24), linked, D-alanine substituted + 24 Diphosphate in the cytosol. Palmitoyl-lipoteichoic acid synthesis n=24 unlinked D-alanine substituted, encoded by 909954.6.peg.1797.
- Palmitoyllipoteichoic acid (n=24), linked, unsubstituted + 24 UDP-N-acetyl-alpha-D-glucosamine(2-) <-> 24 proton + Palmitoyllipoteichoic acid (n=24), linked, N-acetyl-D-glucosamine + 24 UDP in the cytosol. palmitoyl-lipoteichoic acid synthesis (n=24), linked, N-acetylglucosamine substituted, encoded by 909954.6.peg.1376.
- 24 CDPglycerol + Diglucosyl-1,2 dianteisopentadecanoylglycerol <-> Anteisopentadecanoyllipoteichoic acid (n=24), linked, unsubstituted + 24 CMP + 24 proton in the cytosol. anteisopentadecanoyl-lipoteichoic acid synthesis (n=24), linked, unsubstituted, encoded by 909954.6.peg.1548.
- Anteisopentadecanoyllipoteichoic acid (n=24), linked, unsubstituted + 24 UDPglucose <-> Anteisopentadecanoyllipoteichoic acid (n=24), linked, glucose substituted + 24 proton + 24 UDP in the cytosol. Anteisopentadecanoyl-lipoteichoic acid synthesis n=24 linked glucose substituted, encoded by 909954.6.peg.1556.
- Anteisopentadecanoyllipoteichoic acid (n=24), linked, unsubstituted + 24 D-alanine + 24 ATP -> Anteisopentadecanoyllipoteichoic acid (n=24), linked, D-alanine substituted + 24 AMP + 24 Water + 24 Diphosphate in the cytosol. Anteisopentadecanoyl-lipoteichoic acid synthesis n=24 unlinked D-alanine substituted, encoded by 909954.6.peg.1797.
- Anteisopentadecanoyllipoteichoic acid (n=24), linked, unsubstituted + 24 UDP-N-acetyl-alpha-D-glucosamine(2-) <-> Anteisopentadecanoyllipoteichoic acid (n=24), linked, N-acetyl-D-glucosamine + 24 proton + 24 UDP in the cytosol. anteisopentadecanoyl-lipoteichoic acid synthesis (n=24), linked, N-acetylglucosamine substituted, encoded by 909954.6.peg.1376.
- 24 CDPglycerol + Diglucosyl-1,2 dianteisoheptadecanoylglycerol <-> Anteisoheptadecanoyllipoteichoic acid (n=24), linked, unsubstituted + 24 CMP + 24 proton in the cytosol. anteisoheptadecanoyl-lipoteichoic acid synthesis (n=24), linked, unsubstituted, encoded by 909954.6.peg.1548.
- Anteisoheptadecanoyllipoteichoic acid (n=24), linked, unsubstituted + 24 UDPglucose <-> Anteisoheptadecanoyllipoteichoic acid (n=24), linked, glucose substituted + 24 proton + 24 UDP in the cytosol. Anteisoheptadecanoyl-lipoteichoic acid synthesis n=24 linked glucose substituted, encoded by 909954.6.peg.1556.
- Anteisoheptadecanoyllipoteichoic acid (n=24), linked, unsubstituted + 24 D-alanine + 24 ATP -> Anteisoheptadecanoyllipoteichoic acid (n=24), linked, D-alanine substituted + 24 AMP + 24 Water + 24 Diphosphate in the cytosol. Anteisoheptadecanoyl-lipoteichoic acid synthesis n=24 unlinked D-alanine substituted, encoded by 909954.6.peg.1797.
- Anteisoheptadecanoyllipoteichoic acid (n=24), linked, unsubstituted + 24 UDP-N-acetyl-alpha-D-glucosamine(2-) <-> Anteisoheptadecanoyllipoteichoic acid (n=24), linked, N-acetyl-D-glucosamine + 24 proton + 24 UDP in the cytosol. anteisoheptadecanoyl-lipoteichoic acid synthesis (n=24), linked, N-acetylglucosamine substituted, encoded by 909954.6.peg.1376.
- 24 CDPglycerol + Diglucosyl-1,2 diisotetradecanoylglycerol <-> 24 CMP + 24 proton + Isotetradecanoyllipoteichoic acid (n=24), linked, unsubstituted in the cytosol. isotetradecanoyl-lipoteichoic acid synthesis (n=24), linked, unsubstituted, encoded by 909954.6.peg.1548.
- Isotetradecanoyllipoteichoic acid (n=24), linked, unsubstituted + 24 UDPglucose <-> 24 proton + Isotetradecanoyllipoteichoic acid (n=24), linked, glucose substituted + 24 UDP in the cytosol. Isotetradecanoyl-lipoteichoic acid synthesis n=24 linked glucose substituted, encoded by 909954.6.peg.1556.
- 24 D-alanine + 24 ATP + Isotetradecanoyllipoteichoic acid (n=24), linked, unsubstituted -> 24 AMP + 24 Water + Isotetradecanoyllipoteichoic acid (n=24), linked, D-alanine substituted + 24 Diphosphate in the cytosol. Isotetradecanoyl-lipoteichoic acid synthesis n=24 unlinked D-alanine substituted, encoded by 909954.6.peg.1797.
- Isotetradecanoyllipoteichoic acid (n=24), linked, unsubstituted + 24 UDP-N-acetyl-alpha-D-glucosamine(2-) <-> 24 proton + Isotetradecanoyllipoteichoic acid (n=24), linked, N-acetyl-D-glucosamine + 24 UDP in the cytosol. isotetradecanoyl-lipoteichoic acid synthesis (n=24), linked, N-acetylglucosamine substituted, encoded by 909954.6.peg.1376.
- 24 CDPglycerol + Diglucosyl-1,2 diisopentadecanoylglycerol <-> 24 CMP + 24 proton + Isopentadecanoyllipoteichoic acid (n=24), linked, unsubstituted in the cytosol. isopentadecanoyl-lipoteichoic acid synthesis (n=24), linked, unsubstituted, encoded by 909954.6.peg.1548.
- Isopentadecanoyllipoteichoic acid (n=24), linked, unsubstituted + 24 UDPglucose <-> 24 proton + Isopentadecanoyllipoteichoic acid (n=24), linked, glucose substituted + 24 UDP in the cytosol. Isopentadecanoyl-lipoteichoic acid synthesis n=24 linked glucose substituted, encoded by 909954.6.peg.1556.
- 24 D-alanine + 24 ATP + Isopentadecanoyllipoteichoic acid (n=24), linked, unsubstituted -> 24 AMP + 24 Water + Isopentadecanoyllipoteichoic acid (n=24), linked, D-alanine substituted + 24 Diphosphate in the cytosol. Isopentadecanoyl-lipoteichoic acid synthesis n=24 unlinked D-alanine substituted, encoded by 909954.6.peg.1797.
- Isopentadecanoyllipoteichoic acid (n=24), linked, unsubstituted + 24 UDP-N-acetyl-alpha-D-glucosamine(2-) <-> 24 proton + Isopentadecanoyllipoteichoic acid (n=24), linked, N-acetyl-D-glucosamine + 24 UDP in the cytosol. isopentadecanoyl-lipoteichoic acid synthesis (n=24), linked, N-acetylglucosamine substituted, encoded by 909954.6.peg.1376.
- 24 CDPglycerol + Diglucosyl-1,2 diisohexadecanoylglycerol <-> 24 CMP + 24 proton + Isohexadecanoyllipoteichoic acid (n=24), linked, unsubstituted in the cytosol. isohexadecanoyl-lipoteichoic acid synthesis (n=24), linked, unsubstituted, encoded by 909954.6.peg.1548.
- Isohexadecanoyllipoteichoic acid (n=24), linked, unsubstituted + 24 UDPglucose <-> 24 proton + Isohexadecanoyllipoteichoic acid (n=24), linked, glucose substituted + 24 UDP in the cytosol. Isohexadecanoyl-lipoteichoic acid synthesis n=24 linked glucose substituted, encoded by 909954.6.peg.1556.
- 24 D-alanine + 24 ATP + Isohexadecanoyllipoteichoic acid (n=24), linked, unsubstituted -> 24 AMP + 24 Water + Isohexadecanoyllipoteichoic acid (n=24), linked, D-alanine substituted + 24 Diphosphate in the cytosol. Isohexadecanoyl-lipoteichoic acid synthesis n=24 unlinked D-alanine substituted, encoded by 909954.6.peg.1797.
- Isohexadecanoyllipoteichoic acid (n=24), linked, unsubstituted + 24 UDP-N-acetyl-alpha-D-glucosamine(2-) <-> 24 proton + Isohexadecanoyllipoteichoic acid (n=24), linked, N-acetyl-D-glucosamine + 24 UDP in the cytosol. isohexadecanoyl-lipoteichoic acid synthesis (n=24), linked, N-acetylglucosamine substituted, encoded by 909954.6.peg.1376.
- proton + Nicotinamide adenine dinucleotide phosphate - reduced + UDP-N-acetyl-3-O-(1-carboxyvinyl)-D-glucosamine -> Nicotinamide adenine dinucleotide phosphate + UDP-N-acetylmuramate in the cytosol. UDP-N-acetylenolpyruvoylglucosamine reductase (EC 1.3.1.98), encoded by 909954.6.peg.1329.
- L-alanine + ATP + UDP-N-acetylmuramate -> ADP + proton + hydrogenphosphate + UDP-N-acetylmuramoyl-L-alanine in the cytosol. UDP-N-acetylmuramoyl-L-alanine synthetase (EC 6.3.2.8), encoded by 909954.6.peg.1473.
- ATP + D-Glutamate + UDP-N-acetylmuramoyl-L-alanine -> ADP + proton + hydrogenphosphate + UDP-N-acetylmuramoyl-L-alanyl-D-glutamate in the cytosol. UDP-N-acetylmuramoyl-L-alanyl-D-glutamate synthetase (EC 6.3.2.9), encoded by 909954.6.peg.1245.
- meso-2,6-Diaminoheptanedioate + ATP + UDP-N-acetylmuramoyl-L-alanyl-D-glutamate -> ADP + proton + hydrogenphosphate + UDP-N-acetylmuramoyl-L-alanyl-D-gamma-glutamyl-meso-2,6-diaminopimelate in the cytosol. UDP-N-acetylmuramoyl-L-alanyl-D-glutamyl-meso-2,6-diaminopimelate synthetase (EC 6.3.2.13), no gene assigned.
- D-Alanyl-D-alanine + ATP + UDP-N-acetylmuramoyl-L-alanyl-D-gamma-glutamyl-meso-2,6-diaminopimelate -> ADP + proton + hydrogenphosphate + UDP-N-acetylmuramoyl-L-alanyl-D-glutamyl-meso-2,6-diaminopimeloyl-D-alanyl-D-alanine in the cytosol. UDP-N-acetylmuramoyl-L-alanyl-D-glutamyl-meso-2,6-diaminopimeloyl-D-alanyl-D-alanine synthetase (EC 6.3.2.10), encoded by 909954.6.peg.301.
- 2-Octaprenyl-6-methoxy-1,4-benzoquinone + S-Adenosyl-L-methionine -> 2-Octaprenyl-3-methyl-6-methoxy-1,4-benzoquinone + S-Adenosyl-L-homocysteine + proton in the cytosol. URFGTT (EC 2.1.1.163, 2.1.1.201), encoded by 909954.6.peg.76.